A KEGG organism pathway
Organism: Rhodopseudomonas palustris TIE-1 (Prokaryotes > Bacteria > Alphaproteobacteria > Rhodopseudomonas)
The steps and any description are KEGG's general ones. This genome's genes are matched to them by orthology.

Genes:
  Rpal_5302: heat shock protein Hsp90 [K04079]
  Rpal_R0011: tRNA-Met [K14230]
  Rpal_R0016: tRNA-Met [K14230]
  Rpal_R0018: tRNA-Met [K14230]
  Rpal_R0019: tRNA-Met [K14230]
  Rpal_R0034: tRNA-Met [K14230]
  Rpal_0336: chaperone protein DnaK [K04043]
  Rpal_1331: chaperonin GroEL [K04077; EC 5.6.1.7]
  Rpal_2457: chaperonin GroEL [K04077; EC 5.6.1.7]
  Rpal_5214: ChaC family protein [K07232; EC 4.3.2.7]

Name of this pathway: Integrated stress response (ISR) signaling pathway - Rhodopseudomonas palustris TIE-1
KEGG pathway rpt04156
Class: Cellular Processes > Cell growth and death
